AGORA2 Acinetobacter baumannii ABNIH18: Drug metabolism
Organism: Acinetobacter baumannii ABNIH18
6 reactions and 2 genes.

reaction | equation | compartment | EC | gene rule | PMID
CAP_NR: Chloramphenicol Microbiota nitroreduction | Chloramphenicol + H+ + NADPH ⇌ H2O + NADP+ + Nitrosochloramphenicol | cytosol | - | 1094482.3.3190.peg or 1094482.3.896.peg | -
CCOuqpp: Cytochrome Cbb3 oxidase (Ubiquinol), periplasmatic | 4 H+ [cytosol] + 0.5 O2 [cytosol] + Ubiquinol-8 [cytosol] → H2O [cytosol] + 4 H+ [periplasm] + Ubiquinone-8 [cytosol] | several | - | - | -
CZP_NR: Clonazepam Microbiota nitroreduction | Clonazepam + 3 H+ + 3 NADPH ⇌ 7-Aminoclonazepam + 2 H2O + 3 NADP+ | cytosol | - | 1094482.3.3190.peg or 1094482.3.896.peg | -
HKtpp: H+/K+ Gastric/Non-Gastric P-ATPase And ABC ATPase, periplasmatic | ATP [cytosol] + H2O [cytosol] + potassium [periplasm] → ADP [cytosol] + H+ [periplasm] + potassium [cytosol] + phosphate [cytosol] | several | 3.6.3.10, 3.6.3.12 | - | -
NZP_NR: Nitrazepam Microbiota nitroreduction | 3 H+ + 3 NADPH + Nitrazepam, Benzalin, Neozepam ⇌ 7-Amino Nitrozepam + 2 H2O + 3 NADP+ | cytosol | - | 1094482.3.3190.peg or 1094482.3.896.peg | -
THD2pp: NAD(P) transhydrogenase, periplasmatic | 2 H+ [periplasm] + NADH [cytosol] + NADP+ [cytosol] → 2 H+ [cytosol] + NAD+ [cytosol] + NADPH [cytosol] | several | 1.6.1.1 | - | -